One subsystem of AGORA2 Aeromonas caviae Ae398, a genome-scale metabolic model of Aeromonas caviae Ae398, version 2.01: 13 reactions and 11 genes.

1. 4-amino-5-hydroxymethyl-2-methylpyrimidine synthetase
   5-amino-1-(5-phospho-D-ribosyl)imidazole + H2O -> 4-Amino-5-hydroxymethyl-2-methylpyrimidine + glycolaldehyde + 0.5 O2 + phosphate  (cytosol)
   Genes: g.3542.peg.3914
   MetaNetX MNXR80464

2. hydroxymethylpyrimidine kinase (ATP), EC 2.7.1.49
   4-Amino-5-hydroxymethyl-2-methylpyrimidine + ATP -> 4-Amino-2-methyl-5-phosphomethylpyrimidine + ADP + H+  (cytosol)
   Genes: 878320.4.peg.436
   MetaNetX MNXR2985

3. phosphomethylpyrimidine kinase, EC 2.7.4.7
   4-Amino-2-methyl-5-phosphomethylpyrimidine + ATP -> 2-Methyl-4-amino-5-hydroxymethylpyrimidine diphosphate + ADP  (cytosol)
   Genes: 878320.4.436_18_5.peg
   MetaNetX MNXR69768

4. thiamine-phosphate diphosphorylase, EC 2.5.1.3
   2-Methyl-4-amino-5-hydroxymethylpyrimidine diphosphate + 4-Methyl-5-(2-phosphoethyl)-thiazole + H+ -> Diphosphate + Thiamin monophosphate  (cytosol)
   Genes: 878320.4.peg.436
   MetaNetX MNXR55960

5. thiamine-phosphate kinase, EC 2.7.4.16
   ATP + Thiamin monophosphate -> ADP + Thiamine diphosphate  (cytosol)
   Genes: g.3542.peg.2469

6. Thiamine-phosphate diphosphorylase
   2-Methyl-4-amino-5-hydroxymethylpyrimidine diphosphate + 4-Methyl-5-[2-(phosphonooxy)ethyl]-1,3-thiazole-2-carboxylate + 2 H+ <-> CO2 + Diphosphate + Thiamin monophosphate  (cytosol)
   Genes: 878320.4.436_18_5.peg

7. 4-amino-2-methyl-5-phosphomethylpyrimidine synthetase
   5-amino-1-(5-phospho-D-ribosyl)imidazole + H2O + NAD+ -> 4-Amino-2-methyl-5-phosphomethylpyrimidine + 2 Formate + 3 H+ + NADH  (cytosol)
   Genes: 878320.4.peg.435
   MetaNetX MNXR68362

8. 4-amino-2-methyl-5-phosphomethylpyrimidine synthetase
   5-amino-1-(5-phospho-D-ribosyl)imidazole + S-Adenosyl-L-methionine -> 4-Amino-2-methyl-5-phosphomethylpyrimidine + carbon monoxide + 5-Deoxyadenosine + Formate + 2 H+ + L-methionine  (cytosol)
   Genes: 878320.4.435_16.peg

9. tRNA uracil 4-sulfurtransferase
   Adenylyl-[ThiS protein] + S-sulfanylcysteine-[IscS protein] + NADPH <-> AMP + HS-[IscS protein] + NADP+ + Thiocarboxy-[ThiS protein]  (cytosol)
   Genes: 878320.4.2099_20.peg

10. Thiazole synthase
   1-deoxy-D-xylulose 5-phosphate + Iminoglycine + Thiocarboxy-[ThiS protein] <-> 2-[(2R,5Z)-2-Carboxy-4-methylthiazol-5(2H)-ylidene]ethyl phosphate + 2 H2O + H+ + [ThiS protein]  (cytosol)
   Genes: 878320.4.439.peg

11. thiazole phosphate synthesis
   ATP + L-cysteine + 1-deoxy-D-xylulose 5-phosphate + L-tyrosine -> 4-Hydroxy-benzyl alcohol + 4-Methyl-5-(2-phosphoethyl)-thiazole + L-alanine + AMP + CO2 + H2O + H+ + Diphosphate  (cytosol)
   Genes: 878320.4.peg.439
   MetaNetX MNXR69971

12. thiamine kinase, EC 2.7.1.89
   ATP + Thiamin -> ADP + H+ + Thiamin monophosphate  (cytosol)
   Genes: g.3542.peg.1961

13. thiaminase, EC 3.5.99.2
   H2O + Thiamin -> 4-Amino-5-hydroxymethyl-2-methylpyrimidine + 4-Methyl-5-(2-hydroxyethyl)-thiazole + H+  (cytosol)
   Genes: g.3542.peg.1045
   MetaNetX MNXR5106

Genes: g.3542.peg.3914, 878320.4.peg.435, 878320.4.435_16.peg, 878320.4.439.peg, 878320.4.peg.436, 878320.4.436_18_5.peg, 878320.4.2099_20.peg, 878320.4.peg.439, g.3542.peg.1961, g.3542.peg.1045, g.3542.peg.2469

Subsystem: Thiamine metabolism